Peptidoglycan biosynthesis in Legionella pneumophila subsp. pneumophila (strain Philadelphia 1 / ATCC 33152 / DSM 7513)
Subsystem of Path2Models BMID000000142464, a genome-scale metabolic model of Legionella pneumophila subsp. pneumophila (strain Philadelphia 1 / ATCC 33152 / DSM 7513). It holds 13 reactions and 9 genes.
The model assigns no subsystems; reactions are grouped by the KEGG pathway of their KEGG reaction, so a group may be only a fragment of its pathway. Arrows are two-way because the pipeline did not curate directions.

reaction | equation | compartment | EC | gene rule | PMID
MNXR5251_i: UDP-N-acetylmuramoyl-L-alanyl-D-glutamyl-meso-2,6-diaminoheptanedioate:D-alanyl-D-alanine ligase(ADP-forming) | H(+) + UDP-N-acetylmuramoyl-L-alanyl-D-glutamyl-6-carboxy-L-lysyl-D-alanyl-D-alanine + ADP + phosphate <-> UDP-N-acetylmuramoyl-L-alanyl-D-gamma-glutamyl-meso-2,6-diaminoheptanedioate(4-) + ATP + D-alanyl-D-alanine | intracellular | 6.3.2.10, 6.3.2.15 | LPE509_00416 | -
MNXR614_i: D-alanine:D-alanine ligase (ADP-forming) | H(+) + D-alanyl-D-alanine + ADP + phosphate <-> 2 D-alanine zwitterion + ATP | intracellular | 6.3.2.4 | LPE509_00423 | -
MNXR56012_i: UDP-N-acetylmuramoyl-L-alanyl-D-glutamyl-L-lysine:alanyl-D-alanine ligase (ADP-forming) | H(+) + ADP + UDP-N-acetyl-alpha-D-muramoyl-L-alanyl-gamma-D-glutamyl-L-lysyl-D-alanyl-D-alanine + phosphate <-> ATP + D-alanyl-D-alanine + UDP-N-acetylmuramoyl-L-alanyl-D-gamma-glutamyl-L-lysine(3-) | intracellular | 6.3.2.10 | LPE509_00416 | -
MNXR5186_i: UDP-N-acetylmuramoyl-L-alanyl-D-glutamate:(L)-meso-2,6-diaminoheptanedioate gamma-ligase (ADP-forming) | H(+) + UDP-N-acetylmuramoyl-L-alanyl-D-gamma-glutamyl-meso-2,6-diaminoheptanedioate(4-) + ADP + phosphate <-> ATP + meso-2,6-diaminopimelic acid dizwitterion + UDP-N-acetylmuramoyl-L-alanyl-D-glutamate(4-) | intracellular | 6.3.2.13 | LPE509_02294 | -
MNXR5205_i: UDP-N-acetylmuramoyl-L-alanine:D-glutamate ligase(ADP-forming) | H(+) + ADP + phosphate + UDP-N-acetylmuramoyl-L-alanyl-D-glutamate(4-) <-> UDP-N-acetylmuramoyl-L-alaninate(3-) + ATP + D-glutamate | intracellular | 6.3.2.9 | LPE509_00419 | -
MNXR55986_i: UDP-N-acetylmuramate:L-alanine ligase (ADP-forming) | H(+) + UDP-N-acetylmuramoyl-L-alaninate(3-) + ADP + phosphate <-> ATP + L-alanine zwitterion + UDP-N-acetyl-alpha-D-muramate | intracellular | 6.3.2.8 | LPE509_00421 | -
MNXR56251_i: UDP-N-acetylmuramate:NADP+ oxidoreductase | H(+) + NADH(2-) + UDP-N-acetyl-3-O-(1-carboxylatovinyl)-alpha-D-glucosamine <-> UDP-N-acetyl-alpha-D-muramate + NAD(+) | intracellular | 1.1.1.158 | LPE509_00422 | -
MNXR55988_i: UDP-N-acetylmuramate:NADP+ oxidoreductase | H(+) + UDP-N-acetyl-3-O-(1-carboxylatovinyl)-alpha-D-glucosamine + NADPH <-> NADP(+) + UDP-N-acetyl-alpha-D-muramate | intracellular | 1.1.1.158 | LPE509_00422 | -
MNXR55984_i: UDP-N-acetyl-D-glucosamine:N-acetyl-alpha-D-muramyl(oyl-L-Ala-gamma-D-Glu-L-Lys-D-Ala-D-Ala)-diphosphoundecaprenol 4-beta-N-acetylglucosaminlytransferase | H(+) + undecaprenyldiphosphonato-N-acetyl-(N-acetylglucosaminyl)muramoyl-L-alanyl-gamma-D-glutamyl-L-lysyl-D-alanyl-D-alanine + UDP <-> undecaprenyldiphosphonato-N-acetylmuramoyl-L-alanyl-D-gamma-glutamyl-L-lysyl-D-alanyl-D-alanine + UDP-N-acetyl-alpha-D-glucosamine(2-) | intracellular | 2.4.1.227 | LPE509_02409 | -
MNXR59903_i: UDPMurAc(oyl-L-Ala-D-gamma-Glu-L-Lys-D-Ala-D-Ala):undecaprenyl-phosphate phospho-N-acetylmuramoyl-pentapeptide-transferase | undecaprenyldiphosphonato-N-acetylmuramoyl-L-alanyl-D-gamma-glutamyl-L-lysyl-D-alanyl-D-alanine + UMP(2-) <-> UDP-N-acetyl-alpha-D-muramoyl-L-alanyl-gamma-D-glutamyl-L-lysyl-D-alanyl-D-alanine + ditrans,octacis-undecaprenyl phosphate | intracellular | 2.7.8.13 | LPE509_00418 | -
MNXR36199_i: UDP-N-acetylmuramoyl-L-alanyl-gamma-D-glutamyl-meso-2,6-diaminopimeloyl-D-alanyl-D-alanine:undecaprenyl-phosphate phospho-N-acetylmuramoyl-pentapeptide-transferase | UDP-N-acetylmuramoyl-L-alanyl-D-glutamyl-6-carboxy-L-lysyl-D-alanyl-D-alanine + ditrans,octacis-undecaprenyl phosphate <-> N-acetylmuramoyl-L-alanyl-D-glutamyl-meso-2,6-diaminopimelyl-D-alanyl-D-alanine-diphosphoundecaprenol + UMP(2-) | intracellular | 2.7.8.13 | LPE509_00418 | -
MNXR55985_i: UDP-N-acetyl-D-glucosamine:undecaprenyl-diphospho-N-acetylmuramoyl-L-alanyl-gamma-D-glutamyl-meso-2,6-diaminopimeloyl-D-alanyl-D-alanine 4-beta-N-acetylglucosaminlytransferase | H(+) + N-acetylmuramoyl-L-alanyl-D-glutamyl-meso-2,6-diaminopimelyl-D-alanyl-D-alanine-diphosphoundecaprenyl-N-acetylglucosamine + UDP <-> N-acetylmuramoyl-L-alanyl-D-glutamyl-meso-2,6-diaminopimelyl-D-alanyl-D-alanine-diphosphoundecaprenol + UDP-N-acetyl-alpha-D-glucosamine(2-) | intracellular | 2.4.1.227 | LPE509_02409 | -
MNXR55980_i: Phosphoenolpyruvate:UDP-N-acetyl-D-glucosamine 1-carboxyvinyl-transferase | UDP-N-acetyl-alpha-D-glucosamine(2-) + phosphoenolpyruvate <-> UDP-N-acetyl-3-O-(1-carboxylatovinyl)-alpha-D-glucosamine + phosphate | intracellular | 2.5.1.7 | LPE509_02368 | -

Genes: LPE509_00416, LPE509_02294, LPE509_00421, LPE509_00419, LPE509_00423, LPE509_02368, LPE509_00422, LPE509_02409, LPE509_00418